Nucleotide metabolism - Desemzia incerta
KEGG pathway dinc01232
Organism: Desemzia incerta (Prokaryotes > Bacteria > Bacilli > Desemzia)
Derived from the reference map by orthology, which does not show that the pathway is active here.
Class: Pathway map

[Deoxyribonucleotide biosynthesis, ADP/GDP/CDP/UDP => dATP/dGTP/dCTP/dUTP (module M00053, complete in this genome)]
(1) ADP => dADP. dADP + Thioredoxin disulfide + H2O <=> Thioredoxin + ADP (R02017, EC 1.17.4.1). Catalysed by ribonucleoside-diphosphate reductase alpha chain: QNK01_05285, nrdE (QNK01_06455); ribonucleoside-diphosphate reductase beta chain: nrdF (QNK01_06450).
(2) dADP <=> dATP. ATP + dADP <=> ADP + dATP (R01137, EC 2.7.4.6). Catalysed by nucleoside-diphosphate kinase: ndk (QNK01_00780).
(3) New starting compound: GDP => dGDP. dGDP + Thioredoxin disulfide + H2O <=> GDP + Thioredoxin (R02019, EC 1.17.4.1). Catalysed by ribonucleoside-diphosphate reductase alpha chain: QNK01_05285, nrdE; ribonucleoside-diphosphate reductase beta chain: nrdF.
(4) dGDP <=> dGTP. ATP + dGDP <=> ADP + dGTP (R01857, EC 2.7.4.6). Catalysed by nucleoside-diphosphate kinase: ndk.
(5) New starting compound: CDP => dCDP. dCDP + Thioredoxin disulfide + H2O <=> Thioredoxin + CDP (R02024, EC 1.17.4.1). Catalysed by ribonucleoside-diphosphate reductase alpha chain: QNK01_05285, nrdE; ribonucleoside-diphosphate reductase beta chain: nrdF.
(6) dCDP <=> dCTP. ATP + dCDP <=> ADP + dCTP (R02326, EC 2.7.4.6). Catalysed by nucleoside-diphosphate kinase: ndk.
(7) New starting compound: UDP <=> dUDP. dUDP + Thioredoxin disulfide + H2O <=> Thioredoxin + UDP (R02018, EC 1.17.4.1). Catalysed by ribonucleoside-diphosphate reductase alpha chain: QNK01_05285, nrdE; ribonucleoside-diphosphate reductase beta chain: nrdF.
(8) dUDP <=> dUTP. ATP + dUDP <=> ADP + dUTP (R02331, EC 2.7.4.6). Catalysed by nucleoside-diphosphate kinase: ndk.

[Pyrimidine deoxyribonucleotide biosynthesis, UDP => dTTP (module M00938, complete in this genome)]
(1) UDP <=> dUDP. Reaction R02018 (QNK01_05285, nrdE, nrdF), as in step 7 of module M00053.
(2) dUDP <=> dUTP. Reaction R02331 (ndk), as in step 8 of module M00053.
(3) dUTP => dUMP. dUTP + H2O <=> dUMP + Diphosphate (R02100, EC 3.6.1.23). Catalysed by dUTP diphosphatase: QNK01_03365.
(4) dUMP => dTMP. dUMP + 5,10-Methylenetetrahydrofolate <=> Dihydrofolate + dTMP (R02101, EC 2.1.1.45). Catalysed by thymidylate synthase: QNK01_09105.
(5) dTMP => dTDP. ATP + dTMP <=> ADP + dTDP (R02094, EC 2.7.4.9). Catalysed by dTMP kinase: tmk (QNK01_05190).
(6) dTDP <=> dTTP. ATP + dTDP <=> ADP + dTTP (R02093, EC 2.7.4.6). Catalysed by nucleoside-diphosphate kinase: ndk.

[Guanine ribonucleotide biosynthesis, IMP => GDP,GTP (module M00050, complete in this genome)]
(1) IMP => Xanthosine 5'-phosphate. IMP + NAD+ + H2O <=> Xanthosine 5'-phosphate + NADH + H+ (R01130, EC 1.1.1.205). Catalysed by IMP dehydrogenase: guaB (QNK01_03495).
(2) Xanthosine 5'-phosphate => GMP. ATP + Xanthosine 5'-phosphate + Ammonia <=> AMP + Diphosphate + GMP (R01230, EC 6.3.5.2). Catalysed by GMP synthase (glutamine-hydrolysing): guaA (QNK01_00935). Alternatively: ATP + Xanthosine 5'-phosphate + L-Glutamine + H2O <=> AMP + Diphosphate + GMP + L-Glutamate (R01231, EC 6.3.5.2). Catalysed by GMP synthase (glutamine-hydrolysing): guaA.
(3) GMP <=> GDP. ATP + GMP <=> ADP + GDP (R00332, EC 2.7.4.8). Catalysed by guanylate kinase: QNK01_04080, gmk (QNK01_08640).
(4) GDP <=> GTP. ATP + GDP <=> ADP + GTP (R00330, EC 2.7.4.6). Catalysed by nucleoside-diphosphate kinase: ndk.

[Pyrimidine ribonucleotide biosynthesis, UMP => UDP/UTP,CDP/CTP (module M00052, complete in this genome)]
(1) UMP <=> UDP. ATP + UMP <=> ADP + UDP (R00158, EC 2.7.4.22). Catalysed by uridylate kinase: pyrH (QNK01_09850).
(2) UDP <=> UTP. ATP + UDP <=> ADP + UTP (R00156, EC 2.7.4.6). Catalysed by nucleoside-diphosphate kinase: ndk.
(3) UTP => CTP. ATP + UTP + Ammonia <=> ADP + Orthophosphate + CTP (R00571, EC 6.3.4.2). Catalysed by CTP synthase: QNK01_04260. Alternatively: ATP + UTP + L-Glutamine + H2O <=> ADP + Orthophosphate + CTP + L-Glutamate (R00573, EC 6.3.4.2). Catalysed by CTP synthase: QNK01_04260.
(4) CTP <=> CDP. ATP + CDP <=> ADP + CTP (R00570, EC 2.7.4.6). Catalysed by nucleoside-diphosphate kinase: ndk.

[Adenine ribonucleotide biosynthesis, IMP => ADP,ATP (module M00049, complete in this genome)]
(1) IMP => N6-(1,2-Dicarboxyethyl)-AMP. GTP + IMP + L-Aspartate <=> GDP + Orthophosphate + N6-(1,2-Dicarboxyethyl)-AMP (R01135, EC 6.3.4.4). Catalysed by adenylosuccinate synthase: QNK01_03690.
(2) N6-(1,2-Dicarboxyethyl)-AMP => AMP. N6-(1,2-Dicarboxyethyl)-AMP <=> Fumarate + AMP (R01083, EC 4.3.2.2). Catalysed by adenylosuccinate lyase: QNK01_03885, purB (QNK01_11520).
(3) AMP <=> ADP. ATP + AMP <=> 2 ADP (R00127, EC 2.7.4.3). Catalysed by adenylate kinase: QNK01_02970.
(4) ADP <=> ATP. ATP + NDP <=> ADP + Nucleoside triphosphate (R00331, EC 2.7.4.6). Catalysed by nucleoside-diphosphate kinase: ndk.

[Further reactions]
Adenosine => Inosine. Adenosine + H2O <=> Inosine + Ammonia (R01560, EC 3.5.4.4). Catalysed by adenosine deaminase: add (QNK01_03840).
Inosine <=> Hypoxanthine. Inosine + Orthophosphate <=> Hypoxanthine + alpha-D-Ribose 1-phosphate (R01863, EC 2.4.2.1). Catalysed by purine-nucleoside phosphorylase: QNK01_08895; purine-nucleoside phosphorylase: deoD (QNK01_09135).
Guanosine <=> Guanine. Guanosine + Orthophosphate <=> Guanine + alpha-D-Ribose 1-phosphate (R02147, EC 2.4.2.1). Catalysed by purine-nucleoside phosphorylase: QNK01_08895; purine-nucleoside phosphorylase: deoD.
Adenine <=> AMP. AMP + Diphosphate <=> Adenine + 5-Phospho-alpha-D-ribose 1-diphosphate (R00190, EC 2.4.2.7). Catalysed by adenine phosphoribosyltransferase: QNK01_09915, QNK01_11420.
Hypoxanthine => IMP. IMP + Diphosphate <=> Hypoxanthine + 5-Phospho-alpha-D-ribose 1-diphosphate (R01132, EC 2.4.2.8). Catalysed by hypoxanthine phosphoribosyltransferase: hpt (QNK01_04910).
GMP => IMP. IMP + Ammonia + NADP+ <=> GMP + NADPH + H+ (R01134, EC 1.7.1.7). Catalysed by GMP reductase: guaC (QNK01_04075).
Deoxyguanosine <=> Guanine. Deoxyguanosine + Orthophosphate <=> Guanine + 2-Deoxy-D-ribose 1-phosphate (R01969, EC 2.4.2.1). Catalysed by purine-nucleoside phosphorylase: QNK01_08895; purine-nucleoside phosphorylase: deoD.
Guanine => GMP. GMP + Diphosphate <=> Guanine + 5-Phospho-alpha-D-ribose 1-diphosphate (R01229, EC 2.4.2.22, 2.4.2.8). Catalysed by hypoxanthine phosphoribosyltransferase: hpt; xanthine phosphoribosyltransferase: QNK01_11535.
dGMP <=> dGDP. ATP + dGMP <=> ADP + dGDP (R02090, EC 2.7.4.8). Catalysed by guanylate kinase: QNK01_04080, gmk.
Uracil => UMP. UMP + Diphosphate <=> Uracil + 5-Phospho-alpha-D-ribose 1-diphosphate (R00966, EC 2.4.2.9). Catalysed by uracil phosphoribosyltransferase: upp (QNK01_00190); pyrimidine operon attenuation protein / uracil phosphoribosyltransferase: pyrR (QNK01_09340).
Uridine => UMP. ATP + Uridine <=> ADP + UMP (R00964, EC 2.7.1.48). Catalysed by uridine kinase: QNK01_02210, udk (QNK01_08335).
Uridine => UMP. GTP + Uridine <=> GDP + UMP (R00968, EC 2.7.1.48). Catalysed by uridine kinase: QNK01_02210, udk.
Uridine <=> Uracil. Uridine + Orthophosphate <=> Uracil + alpha-D-Ribose 1-phosphate (R01876, EC 2.4.2.2). Catalysed by pyrimidine-nucleoside phosphorylase: QNK01_01010.
Cytidine => CMP. ATP + Cytidine <=> ADP + CMP (R00513, EC 2.7.1.48). Catalysed by uridine kinase: QNK01_02210, udk.
CMP <=> CDP. ATP + CMP <=> ADP + CDP (R00512, EC 2.7.4.25). Catalysed by CMP/dCMP kinase: cmk (QNK01_08955).
Cytidine => CMP. GTP + Cytidine <=> GDP + CMP (R00517, EC 2.7.1.48). Catalysed by uridine kinase: QNK01_02210, udk.
Cytidine => Uridine. Cytidine + H2O <=> Uridine + Ammonia (R01878, EC 3.5.4.5). Catalysed by cytidine deaminase: QNK01_09650, QNK01_11340.
Cytidine <=> Cytosine. Cytidine + Orthophosphate <=> Cytosine + alpha-D-Ribose 1-phosphate (R02296, EC 2.4.2.2). Catalysed by pyrimidine-nucleoside phosphorylase: QNK01_01010.
dCMP => dUMP. dCMP + H2O <=> dUMP + Ammonia (R01663, EC 3.5.4.12). Catalysed by dCMP deaminase: QNK01_08480.
dUMP => dUDP. ATP + dUMP <=> ADP + dUDP (R02098, EC 2.7.4.9). Catalysed by dTMP kinase: tmk.
Deoxyuridine => dUMP. ATP + Deoxyuridine <=> ADP + dUMP (R02099, EC 2.7.1.21). Catalysed by thymidine kinase: QNK01_00215.
dCMP <=> dCDP. ATP + dCMP <=> ADP + dCDP (R01665, EC 2.7.4.25). Catalysed by CMP/dCMP kinase: cmk.
Deoxycytidine => Deoxyuridine. Deoxycytidine + H2O <=> Deoxyuridine + Ammonia (R02485, EC 3.5.4.5). Catalysed by cytidine deaminase: QNK01_09650, QNK01_11340.
Thymidine => dTMP. ATP + Thymidine <=> ADP + dTMP (R01567, EC 2.7.1.21). Catalysed by thymidine kinase: QNK01_00215.
Thymidine <=> Thymine. Thymidine + Orthophosphate <=> Thymine + 2-Deoxy-D-ribose 1-phosphate (R01570, EC 2.4.2.2). Catalysed by pyrimidine-nucleoside phosphorylase: QNK01_01010.
Adenosine <=> Adenine. Adenosine + Orthophosphate <=> Adenine + alpha-D-Ribose 1-phosphate (R01561, EC 2.4.2.1). Catalysed by purine-nucleoside phosphorylase: QNK01_08895; purine-nucleoside phosphorylase: deoD.
Xanthine => Xanthosine 5'-phosphate. Xanthosine 5'-phosphate + Diphosphate <=> Xanthine + 5-Phospho-alpha-D-ribose 1-diphosphate (R02142, EC 2.4.2.22, 2.4.2.8). Catalysed by hypoxanthine phosphoribosyltransferase: hpt; xanthine phosphoribosyltransferase: QNK01_11535.
Xanthosine <=> Xanthine. Xanthosine + Orthophosphate <=> Xanthine + alpha-D-Ribose 1-phosphate (R02297, EC 2.4.2.1). Catalysed by purine-nucleoside phosphorylase: QNK01_08895; purine-nucleoside phosphorylase: deoD.
ATP => dATP. ATP + Formate <=> dATP + CO2 + H2O (R11634, EC 1.1.98.6). Catalysed by ribonucleoside-triphosphate reductase (formate): nrdD (QNK01_02155).
GTP => dGTP. GTP + Formate <=> dGTP + CO2 + H2O (R11633, EC 1.1.98.6). Catalysed by ribonucleoside-triphosphate reductase (formate): nrdD.
UTP => dUTP. UTP + Formate <=> dUTP + CO2 + H2O (R11635, EC 1.1.98.6). Catalysed by ribonucleoside-triphosphate reductase (formate): nrdD.
CTP => dCTP. CTP + Formate <=> dCTP + CO2 + H2O (R11636, EC 1.1.98.6). Catalysed by ribonucleoside-triphosphate reductase (formate): nrdD.
dIDP <=> dITP. ATP + dIDP <=> ADP + dITP (R03530, EC 2.7.4.6). Catalysed by nucleoside-diphosphate kinase: ndk.
Deoxyinosine <=> Hypoxanthine. Deoxyinosine + Orthophosphate <=> Hypoxanthine + 2-Deoxy-D-ribose 1-phosphate (R02748, EC 2.4.2.1). Catalysed by purine-nucleoside phosphorylase: QNK01_08895; purine-nucleoside phosphorylase: deoD.
IDP <=> ITP. ATP + IDP <=> ADP + ITP (R00722, EC 2.7.4.6). Catalysed by nucleoside-diphosphate kinase: ndk.
dAMP <=> dADP. ATP + dAMP <=> ADP + dADP (R01547, EC 2.7.4.3). Catalysed by adenylate kinase: QNK01_02970.
Deoxyadenosine => Deoxyinosine. Deoxyadenosine + H2O <=> Deoxyinosine + Ammonia (R02556, EC 3.5.4.4). Catalysed by adenosine deaminase: add.
Deoxyadenosine <=> Adenine. Deoxyadenosine + Orthophosphate <=> Adenine + 2-Deoxy-D-ribose 1-phosphate (R02557, EC 2.4.2.1). Catalysed by purine-nucleoside phosphorylase: QNK01_08895; purine-nucleoside phosphorylase: deoD.

[Modules complete in this genome]
Adenine ribonucleotide biosynthesis, IMP => ADP,ATP (M00049)
Guanine ribonucleotide biosynthesis, IMP => GDP,GTP (M00050)
Pyrimidine ribonucleotide biosynthesis, UMP => UDP/UTP,CDP/CTP (M00052)
Deoxyribonucleotide biosynthesis, ADP/GDP/CDP/UDP => dATP/dGTP/dCTP/dUTP (M00053)
Pyrimidine deoxyribonucleotide biosynthesis, UDP => dTTP (M00938)
